De Novo Triacylglycerol Biosynthesis TG(20:1(11Z)/22:0/22:6(4Z,7Z,10Z,13Z,16Z,19Z)) (SMP0067685, PW068695)

Organism: Mus musculus
Category: Metabolic
Propagated by homology from PW023535

Description
A triglyceride (TG, triacylglycerol, TAG, or triacylglyceride) is an ester derived from glycerol and three fatty acids. Triglycerides are the main constituents of body fat in humans and other animals, as well as vegetable fat. They are also present in the blood to enable the bidirectional transference of adipose fat and blood glucose from the liver, and are a major component of human skin oils (Wikipedia). De novo biosynthesis of triglycerides is also known as the phosphatidic acid pathway, and it is mainly associated with the liver and adipose tissue. All membrane-localized enzymes are coloured dark green in the image. First, dihydroxyacetone phosphate (or glycerone phosphate) from glycolysis is used by the cytosolic enzyme glycerol-3-phosphate dehydrogenase [NAD(+)] to synthesize sn-glycerol 3-phosphate. Second, the mitochondrial outer membrane enzyme glycerol-3-phosphate acyltransferase esterifies an acyl-group to the sn-1 position of sn-glycerol 3-phosphate to form 1-acyl-sn-glycerol 3-phosphate (lysophosphatidic acid or LPA). The next three steps are localized to the endoplasmic reticulum membrane. The enzyme 1-acyl-sn-glycerol-3-phosphate acyltransferase converts LPA into phosphatidic acid (1,2-diacyl-sn-glycerol 3-phosphate) by esterifying an acyl-group to the sn-2 position of the glycerol backbone. Next, magnesium-dependent phosphatidate phosphatase catalyzes the conversion of phosphatidic acid into diacylglycerol. Last, the enzyme diacylglycerol O-acyltransferase synthesizes triacylglycerol from diacylglycerol and a fatty acyl-CoA.

Reactions and transport
1. NADH + Dihydroxyacetone phosphate + Hydrogen Ion => NAD + Glycerol 3-phosphate; enzyme: Glycerol-3-phosphate dehydrogenase [NAD(+)], cytoplasmic (Gpd1)
2. Gondoyl-CoA + Glycerol 3-phosphate => Coenzyme A + LPA(20:1(11Z)/0:0); enzyme: Glycerol-3-phosphate acyltransferase 1, mitochondrial (Gpam)
3. Transport: LPA(20:1(11Z)/0:0) [Mitochondrial Outer Membrane] => LPA(20:1(11Z)/0:0) [Endoplasmic Reticulum Membrane]
4. LPA(20:1(11Z)/0:0) + Docosanoyl-CoA => Coenzyme A + PA(20:1(11Z)/22:0); enzyme: 1-acyl-sn-glycerol-3-phosphate acyltransferase beta (Agpat2)
5. Water + PA(20:1(11Z)/22:0) => DG(20:1(11Z)/22:0/0:0) + Phosphate; enzyme: Phosphatidate phosphatase LPIN1 (Lpin1)
6. DG(20:1(11Z)/22:0/0:0) + Docosahexaenoyl-CoA => Coenzyme A + TG(20:1(11Z)/22:0/22:6(4Z,7Z,10Z,13Z,16Z,19Z)); enzyme: Diacylglycerol O-acyltransferase 1 (Dgat1)

Linked pathways
Glycolysis via Dihydroxyacetone phosphate

Proteins
Diacylglycerol O-acyltransferase 1 (Dgat1, Q9Z2A7); Glycerol-3-phosphate acyltransferase 1, mitochondrial (Gpam, Q61586); Phosphatidate phosphatase LPIN1 (Lpin1, Q91ZP3); 1-acyl-sn-glycerol-3-phosphate acyltransferase beta (Agpat2, Q8K3K7); Glycerol-3-phosphate dehydrogenase [NAD(+)], cytoplasmic (Gpd1, P13707)

Metabolites
Coenzyme A; DG(20:1(11Z)/22:0/0:0); Dihydroxyacetone phosphate; Docosahexaenoyl-CoA; Docosanoyl-CoA; Glycerol 3-phosphate; Gondoyl-CoA; Hydrogen Ion; LPA(20:1(11Z)/0:0); NAD; NADH; PA(20:1(11Z)/22:0); Phosphate; TG(20:1(11Z)/22:0/22:6(4Z,7Z,10Z,13Z,16Z,19Z)); Water

References
PMID 8944226